One subsystem of C1R06 (sirno/niche_expansion_data), a genome-scale metabolic model of an organism or community that the file does not name: 6 reactions and 2 genes.
The model file names no subsystems; reactions are grouped by the subsystem or pathway that their identifiers have in BiGG, VMH, KEGG or MetaCyc, so a group may be only a fragment of its pathway.

reaction | equation | compartment | EC | gene rule | PMID
Aldehyde dehydrogenase  propanal  NAD | H2O + Nicotinamide adenine dinucleotide + Propanal => 2 H+ + Nicotinamide adenine dinucleotide - reduced + Propionate (n-C3:0) | cytosol | - | SEED_fig_6666666_304724_peg_3452 | -
Aldehyde dehydrogenase  aminoacetaldehyde  NAD | H2O + Nicotinamide adenine dinucleotide + Aminoacetaldehyde => Glycine + H+ + Nicotinamide adenine dinucleotide - reduced | cytosol | - | SEED_fig_6666666_304724_peg_3452 | -
Aldehyde dehydrogenase  hexanal  NAD | H2O + Nicotinamide adenine dinucleotide + Hexanal => 2 H+ + Hexanoate (n-C6:0) + Nicotinamide adenine dinucleotide - reduced | cytosol | 1.2.1.3, 1.2.1.36, 1.2.1.48 | SEED_fig_6666666_304724_peg_3452 | -
Glyoxalate carboligase | 2 Glyoxylate + H+ => CO2 + 2 Hydroxy 3 oxopropanoate | cytosol | 4.1.1.47 | - | -
2 hydroxy 3 oxopropionate reductase  NAD | (R)-Glycerate + Nicotinamide adenine dinucleotide <=> H+ + Nicotinamide adenine dinucleotide - reduced + 2 Hydroxy 3 oxopropanoate | cytosol | 1.1.1, 1.1.1.60 | SEED_fig_6666666_304724_peg_1096 | -
Salicin 6 phosphate glucohydrolase | H2O + Salicin 6-phosphate => D-Glucose 6-phosphate + 2 Hydroxymethyl phenol | cytosol | 3.2.1.86 | - | -

Genes: SEED_fig_6666666_304724_peg_3452, SEED_fig_6666666_304724_peg_1096

Subsystem: Carbohydrates and related molecules